AGORA2 Salmonella enterica subsp enterica serovar Agona str 73 H 09: Biotin metabolism
Organism: Salmonella enterica subsp enterica serovar Agona str 73 H 09
19 reactions and 13 genes.

1. 8-amino-7-oxononanoate synthase, EC 2.3.1.47
   L-alanine + H+ + Pimeloyl-CoA <=> 8-Amino-7-oxononanoate + CO2 + CoA  (cytosol)

2. adenosylmethionine-8-amino-7-oxononanoate transaminase, EC 2.6.1.62
   8-Amino-7-oxononanoate + S-Adenosyl-L-methionine <=> S-Adenosyl-4-methylthio-2-oxobutanoate + 7,8-Diaminononanoate  (cytosol)
   Genes: 1265627.3.4297.peg

3. dethiobiotin synthase, EC 6.3.3.3
   ATP + CO2 + 7,8-Diaminononanoate => ADP + Dethiobiotin + 3 H+ + phosphate  (cytosol)
   Genes: 1265627.3.1158.peg or 1265627.3.4293.peg

4. Biotin synthase, EC 2.8.1.6
   S-Adenosyl-L-methionine + Dethiobiotin + Sulfur => Biotin + 5-Deoxyadenosine + H+ + L-methionine  (cytosol)
   Genes: 1265627.3.4296.peg

5. Biotin-amide amidohydrolase
   Biotin amide + H2O <=> Biotin + Ammonium  (cytosol)
   Genes: WP_000800208.1 or SA73_RS24530

6. Biotin sulfoxide reductase, EC 1.-.-.-
   d-biotin d-sulfoxide + H+ + NADH => Biotin + H2O + NAD+  (cytosol)
   Genes: SA73_RS14660 or WP_000148467.1

7. Biotin sulfoxide reductase, EC 1.-.-.-
   d-biotin d-sulfoxide + H+ + NADPH => Biotin + H2O + NADP+  (cytosol)
   Genes: SA73_RS14660 or WP_000148467.1

8. biotin-carboxyl-carrier-protein:carbon-dioxide ligase (ADP-forming)
   Holocarboxylase (biotin covalent bound to Lys residue of apoC) + ATP + Bicarbonate => ADP + Carboxybiotin-carboxyl-carrier protein + H+ + phosphate  (cytosol)
   Genes: (SA73_RS20995 and SA73_RS24470 and unknown gene and SA73_RS20990) or WP_010835040.1

9. Biotinidase (Biotin), EC 3.5.1.12
   Biocytin + H2O => Biotin + L-lysine  (cytosol)
   Genes: WP_000800208.1 or SA73_RS24530

10. Malonyl-CoA methyltransferase BioC, EC 2.1.1.197
   S-Adenosyl-L-methionine + Malonyl-CoA => S-Adenosyl-L-homocysteine + Malonyl-CoA methyl ester  (cytosol)

11. Malonyl-CoA condensation catalyzed by FabH
   H+ + Malonyl-[acyl-carrier protein] + Malonyl-CoA methyl ester => 3-ketoglutaryl-ACP methyl ester + CO2 + CoA  (cytosol)

12. 3-ketoacyl-ACP-reductase (FabG)
   3-ketoglutaryl-ACP methyl ester + H+ + NADPH => 3-hydroxyglutaryl-ACP methyl ester + NADP+  (cytosol)

13. 3-hydroxyacyl-ACP-dehydratase (FabZ)
   3-hydroxyglutaryl-ACP methyl ester => Enoylglutaryl-ACP methyl ester + H2O  (cytosol)

14. Enoyl-ACP-reductase (FabI)
   Enoylglutaryl-ACP methyl ester + H+ + NADPH => Glutaryl-ACP methyl ester + NADP+  (cytosol)

15. Glutaryl-ACP condensation catalyzed by FabB or FabF
   Glutaryl-ACP methyl ester + H+ + Malonyl-[acyl-carrier protein] => 3-ketopimeloyl-ACP methyl ester + acyl carrier protein + CO2  (cytosol)

16. 3-ketoacyl-ACP-reductase (FabG)
   3-ketopimeloyl-ACP methyl ester + H+ + NADPH => 3-hydroxypimeloyl-ACP methyl ester + NADP+  (cytosol)

17. 3-hydroxyacyl-ACP-dehydratase (FabZ)
   3-hydroxypimeloyl-ACP methyl ester => Enoylpimeloyl-ACP methyl ester + H2O  (cytosol)

18. Enoyl-ACP-reductase (FabI)
   Enoylpimeloyl-ACP methyl ester + H+ + NADPH => NADP+ + Pimeloyl-ACP methyl ester  (cytosol)

19. Cleavage of ester from pimeloyl-ACP methyl ester (BioH), EC 3.1.1.85
   H2O + Pimeloyl-ACP methyl ester => H+ + methanol + Pimeloyl-ACP  (cytosol)
   Genes: 1265627.3.1374_4.peg